# Metabolic pathways - Serpentinimonas raichei (part 3 of 7)
KEGG pathway cbaa01100
Organism: Serpentinimonas raichei (Prokaryotes > Bacteria > Betaproteobacteria > Serpentinimonas)
Genes are placed on KEGG's reference pathway by orthology. The organism may not use every step.

[Pentose phosphate pathway, non-oxidative phase, fructose-6P => ribose-5P (module M00007, complete in this genome)]
Step 3: Sedoheptulose 7-phosphate + D-Glyceraldehyde 3-phosphate <=> D-Ribose 5-phosphate + D-Xylulose 5-phosphate (R01641, EC 2.2.1.1). Catalysed by transketolase: SRAA_2324.
Step 4: D-Xylulose 5-phosphate <=> D-Ribulose 5-phosphate. D-Ribulose 5-phosphate <=> D-Xylulose 5-phosphate (R01529, EC 5.1.3.1). Catalysed by ribulose-phosphate 3-epimerase: SRAA_2064.
Step 5: D-Ribulose 5-phosphate <=> D-Ribose 5-phosphate. D-Ribose 5-phosphate <=> D-Ribulose 5-phosphate (R01056, EC 5.3.1.6). Catalysed by ribose 5-phosphate isomerase A: rpiA (SRAA_0687).

[Coenzyme A biosynthesis, pantothenate => CoA (module M00120, complete in this genome)]
Step 1: Pantothenate <=> D-4'-Phosphopantothenate. ATP + Pantothenate <=> ADP + D-4'-Phosphopantothenate (R03018, EC 2.7.1.33). Catalysed by type III pantothenate kinase: SRAA_0253.
Step 2: D-4'-Phosphopantothenate <=> (R)-4'-Phosphopantothenoyl-L-cysteine. CTP + D-4'-Phosphopantothenate + L-Cysteine <=> CMP + Diphosphate + (R)-4'-Phosphopantothenoyl-L-cysteine (R04231, EC 6.3.2.5). Catalysed by phosphopantothenoylcysteine decarboxylase / phosphopantothenate---cysteine ligase: dfp (SRAA_1149).
Step 3: (R)-4'-Phosphopantothenoyl-L-cysteine <=> Pantetheine 4'-phosphate. (R)-4'-Phosphopantothenoyl-L-cysteine <=> Pantetheine 4'-phosphate + CO2 (R03269, EC 4.1.1.36). Catalysed by phosphopantothenoylcysteine decarboxylase / phosphopantothenate---cysteine ligase: dfp.
Step 4: Pantetheine 4'-phosphate <=> Dephospho-CoA. ATP + Pantetheine 4'-phosphate <=> Diphosphate + Dephospho-CoA (R03035, EC 2.7.7.3). Catalysed by pantetheine-phosphate adenylyltransferase: SRAA_1119.
Step 5: Dephospho-CoA <=> CoA. ATP + Dephospho-CoA <=> ADP + CoA (R00130, EC 2.7.1.24). Catalysed by dephospho-CoA kinase: SRAA_0121.

[Biotin biosynthesis, pimeloyl-ACP/CoA => biotin (module M00123, complete in this genome)]
Step 1: Pimeloyl-[acyl-carrier protein] <=> 8-Amino-7-oxononanoate. Pimeloyl-[acyl-carrier protein] + L-Alanine <=> 8-Amino-7-oxononanoate + Acyl-carrier protein + CO2 (R10124, EC 2.3.1.47). Catalysed by 8-amino-7-oxononanoate synthase: bioF (SRAA_1308).
Step 2: New starting compound: Pimeloyl-CoA <=> 8-Amino-7-oxononanoate. Pimeloyl-CoA + L-Alanine <=> 8-Amino-7-oxononanoate + CoA + CO2 (R03210, EC 2.3.1.47). Catalysed by 8-amino-7-oxononanoate synthase: bioF.
Step 3: 8-Amino-7-oxononanoate <=> 7,8-Diaminononanoate. S-Adenosyl-L-methionine + 8-Amino-7-oxononanoate <=> S-Adenosyl-4-methylthio-2-oxobutanoate + 7,8-Diaminononanoate (R03231, EC 2.6.1.62). Catalysed by adenosylmethionine---8-amino-7-oxononanoate aminotransferase: bioA (SRAA_1309).
Step 4: 7,8-Diaminononanoate <=> Dethiobiotin. ATP + 7,8-Diaminononanoate + CO2 <=> ADP + Orthophosphate + Dethiobiotin (R03182, EC 6.3.3.3). Catalysed by dethiobiotin synthetase: SRAA_1307.
Step 5: Dethiobiotin <=> Biotin. Dethiobiotin + Sulfur donor + 2 S-Adenosyl-L-methionine + 2 e- + 2 H+ <=> Biotin + 2 L-Methionine + 2 5'-Deoxyadenosine (R01078, EC 2.8.1.6). Catalysed by biotin synthase: bioB (SRAA_1306).

[Molybdenum cofactor biosynthesis, GTP => molybdenum cofactor (module M00880, complete in this genome)]
Step 1: GTP <=> (8S)-3',8-Cyclo-7,8-dihydroguanosine 5'-triphosphate. GTP + S-Adenosyl-L-methionine + Reduced acceptor <=> (8S)-3',8-Cyclo-7,8-dihydroguanosine 5'-triphosphate + 5'-Deoxyadenosine + L-Methionine + Acceptor (R09394, EC 4.1.99.22). Catalysed by GTP 3',8-cyclase: moaA (SRAA_1591).
Step 2: (8S)-3',8-Cyclo-7,8-dihydroguanosine 5'-triphosphate <=> Precursor Z. (8S)-3',8-Cyclo-7,8-dihydroguanosine 5'-triphosphate + H2O <=> Precursor Z + Diphosphate (R11372, EC 4.6.1.17). Catalysed by cyclic pyranopterin monophosphate synthase: moaC (SRAA_0077).
Step 3: Precursor Z <=> Molybdopterin. Precursor Z + 2 Thiocarboxy-[sulfur-carrier protein] <=> Molybdopterin + 2 Sulfur-carrier protein (R09395, EC 2.8.1.12). Catalysed by molybdopterin synthase catalytic subunit: SRAA_1312.
Step 4: Molybdopterin <=> Adenylated molybdopterin. ATP + Molybdopterin <=> Diphosphate + Adenylated molybdopterin (R09726, EC 2.7.7.75). Catalysed by molybdopterin adenylyltransferase: mogA (SRAA_0455).
Step 5: Adenylated molybdopterin <=> Molybdoenzyme molybdenum cofactor. Adenylated molybdopterin + Molybdate <=> Molybdoenzyme molybdenum cofactor + AMP + H2O (R09735, EC 2.10.1.1). Catalysed by molybdopterin molybdotransferase: SRAA_0767.

[Adenine ribonucleotide biosynthesis, IMP => ADP,ATP (module M00049, complete in this genome)]
Step 1: IMP <=> N6-(1,2-Dicarboxyethyl)-AMP. GTP + IMP + L-Aspartate <=> GDP + Orthophosphate + N6-(1,2-Dicarboxyethyl)-AMP (R01135, EC 6.3.4.4). Catalysed by adenylosuccinate synthase: purA (SRAA_0681).
Step 2: N6-(1,2-Dicarboxyethyl)-AMP <=> AMP. N6-(1,2-Dicarboxyethyl)-AMP <=> Fumarate + AMP (R01083, EC 4.3.2.2). Catalysed by adenylosuccinate lyase: purB.
Step 3: AMP <=> ADP. ATP + AMP <=> 2 ADP (R00127, EC 2.7.4.3). Catalysed by adenylate kinase: adk (SRAA_0953).
Step 4: ADP <=> ATP. ATP + NDP <=> ADP + Nucleoside triphosphate (R00331, EC 2.7.4.6). Catalysed by nucleoside-diphosphate kinase: ndk.

[CMP-KDO biosynthesis, ribulose-5P => CMP-KDO (module M00063, complete in this genome)]
Step 1: D-Ribulose 5-phosphate <=> D-Arabinose 5-phosphate. D-Arabinose 5-phosphate <=> D-Ribulose 5-phosphate (R01530, EC 5.3.1.13). Catalysed by arabinose-5-phosphate isomerase: SRAA_1846.
Step 2: D-Arabinose 5-phosphate <=> 3-Deoxy-D-manno-octulosonate 8-phosphate. 3-Deoxy-D-manno-octulosonate 8-phosphate + Orthophosphate <=> Phosphoenolpyruvate + D-Arabinose 5-phosphate + H2O (R03254, EC 2.5.1.55). Catalysed by 2-dehydro-3-deoxyphosphooctonate aldolase (KDO 8-P synthase): kdsA (SRAA_0613).
Step 3: 3-Deoxy-D-manno-octulosonate 8-phosphate <=> 3-Deoxy-D-manno-octulosonate. 3-Deoxy-D-manno-octulosonate 8-phosphate + H2O <=> 3-Deoxy-D-manno-octulosonate + Orthophosphate (R03350, EC 3.1.3.45). Catalysed by 3-deoxy-D-manno-octulosonate 8-phosphate phosphatase (KDO 8-P phosphatase): SRAA_1847.
Step 4: 3-Deoxy-D-manno-octulosonate <=> CMP-3-deoxy-D-manno-octulosonate. CTP + 3-Deoxy-D-manno-octulosonate <=> Diphosphate + CMP-3-deoxy-D-manno-octulosonate (R03351, EC 2.7.7.38). Catalysed by 3-deoxy-manno-octulosonate cytidylyltransferase (CMP-KDO synthetase): SRAA_0954.

[Entner-Doudoroff pathway, glucose-6P => glyceraldehyde-3P + pyruvate (module M00008, complete in this genome)]
Step 1: beta-D-Glucose 6-phosphate <=> D-Glucono-1,5-lactone 6-phosphate. beta-D-Glucose 6-phosphate + NADP+ <=> D-Glucono-1,5-lactone 6-phosphate + NADPH + H+ (R02736, EC 1.1.1.363, 1.1.1.49). Catalysed by glucose-6-phosphate 1-dehydrogenase: zwf (SRAA_0933).
Step 2: D-Glucono-1,5-lactone 6-phosphate <=> 6-Phospho-D-gluconate. D-Glucono-1,5-lactone 6-phosphate + H2O <=> 6-Phospho-D-gluconate (R02035, EC 3.1.1.31). Catalysed by 6-phosphogluconolactonase: SRAA_0932.
Step 3: 6-Phospho-D-gluconate <=> 2-Dehydro-3-deoxy-6-phospho-D-gluconate. 6-Phospho-D-gluconate <=> 2-Dehydro-3-deoxy-6-phospho-D-gluconate + H2O (R02036, EC 4.2.1.12). Catalysed by phosphogluconate dehydratase: edd (SRAA_0931).
Step 4: 2-Dehydro-3-deoxy-6-phospho-D-gluconate <=> D-Glyceraldehyde 3-phosphate + Pyruvate (R05605, EC 4.1.2.14). Catalysed by 2-dehydro-3-deoxyphosphogluconate aldolase / (4S)-4-hydroxy-2-oxoglutarate aldolase: SRAA_0930.

[Glycine cleavage system (module M00621, complete in this genome)]
Step 1: Glycine + Lipoylprotein <=> [Protein]-S8-aminomethyldihydrolipoyllysine + CO2 (R03425, EC 1.4.4.2). Catalysed by glycine cleavage system P protein (glycine dehydrogenase): gcvP (SRAA_1420).
Step 2: [Protein]-S8-aminomethyldihydrolipoyllysine + Tetrahydrofolate <=> Dihydrolipoylprotein + 5,10-Methylenetetrahydrofolate + Ammonia (R04125, EC 2.1.2.10). Catalysed by glycine cleavage system T protein (aminomethyltransferase): SRAA_1418.
Step 3: Dihydrolipoylprotein <=> Lipoylprotein. Dihydrolipoylprotein + NAD+ <=> Lipoylprotein + NADH + H+ (R03815, EC 1.8.1.4). Catalysed by dihydrolipoyl dehydrogenase: SRAA_0982, SRAA_1085.
Step 4: From the substrate of step 2: Glycine + Tetrahydrofolate <=> Ammonia + 5,10-Methylenetetrahydrofolate. Glycine + Tetrahydrofolate + NAD+ <=> 5,10-Methylenetetrahydrofolate + Ammonia + CO2 + NADH + H+ (R01221, EC 1.4.1.27). Catalysed by glycine cleavage system P protein (glycine dehydrogenase): gcvP; dihydrolipoyl dehydrogenase: SRAA_0982, SRAA_1085; glycine cleavage system T protein (aminomethyltransferase): SRAA_1418; glycine cleavage system H protein: SRAA_1419.

[Leucine biosynthesis, 2-oxoisovalerate => 2-oxoisocaproate (module M00432, complete in this genome)]
Step 1: 3-Methyl-2-oxobutanoic acid + Acetyl-CoA <=> alpha-Isopropylmalate. alpha-Isopropylmalate + CoA <=> Acetyl-CoA + 3-Methyl-2-oxobutanoic acid + H2O (R01213, EC 2.3.3.13). Catalysed by 2-isopropylmalate synthase: leuA (SRAA_0528).
Step 2: alpha-Isopropylmalate => (2R,3S)-3-Isopropylmalate. alpha-Isopropylmalate <=> 2-Isopropylmaleate + H2O (R03968, EC 4.2.1.33). Catalysed by 3-isopropylmalate/(R)-2-methylmalate dehydratase large subunit: leuC (SRAA_1692); 3-isopropylmalate/(R)-2-methylmalate dehydratase small subunit: leuD (SRAA_1694). Then: (2R,3S)-3-Isopropylmalate <=> 2-Isopropylmaleate + H2O (R04001, EC 4.2.1.33). Catalysed by 3-isopropylmalate/(R)-2-methylmalate dehydratase large subunit: leuC; 3-isopropylmalate/(R)-2-methylmalate dehydratase small subunit: leuD.
Step 3: (2R,3S)-3-Isopropylmalate <=> 4-Methyl-2-oxopentanoate. (2R,3S)-3-Isopropylmalate + NAD+ <=> (2S)-2-Isopropyl-3-oxosuccinate + NADH + H+ (R04426, EC 1.1.1.85). Catalysed by 3-isopropylmalate dehydrogenase: leuB (SRAA_1695). Then: 4-Methyl-2-oxopentanoate + CO2 <=> (2S)-2-Isopropyl-3-oxosuccinate (R01652). Non-enzymatic.

[Fatty acid biosynthesis, initiation (module M00082, complete in this genome)]
Step 1: Acetyl-CoA <=> Malonyl-CoA. ATP + Acetyl-CoA + HCO3- <=> ADP + Orthophosphate + Malonyl-CoA (R00742, EC 6.4.1.2). Catalysed by acetyl-CoA carboxylase, biotin carboxylase subunit: accC (SRAA_1641); acetyl-CoA carboxylase carboxyl transferase subunit alpha: accA (SRAA_1248); acetyl-CoA carboxylase carboxyl transferase subunit beta: accD (SRAA_1704); acetyl-CoA carboxylase biotin carboxyl carrier protein: bccP (SRAA_1642).
Step 2: Malonyl-CoA <=> Malonyl-[acyl-carrier protein]. Malonyl-CoA + Acyl-carrier protein <=> CoA + Malonyl-[acyl-carrier protein] (R01626, EC 2.3.1.39). Catalysed by [acyl-carrier-protein] S-malonyltransferase: SRAA_1722.
Step 3: From the substrate of step 1: Acetyl-CoA <=> Acetyl-[acyl-carrier protein]. Reaction R01624. No gene is listed for this step.
Step 4: Acetyl-[acyl-carrier protein] + Malonyl-[acyl-carrier protein] <=> Acetoacetyl-[acp]. Reaction R04355 (fabF1), as in step 1 of module M00083.
Alternative to steps 3-4: Acetyl-CoA + Malonyl-[acyl-carrier protein] <=> Acetoacetyl-[acp]. Acetyl-CoA + Malonyl-[acyl-carrier protein] <=> Acetoacetyl-[acp] + CoA + CO2 (R10707, EC 2.3.1.180). Catalysed by 3-oxoacyl-[acyl-carrier-protein] synthase III: fabH1 (SRAA_1723).

[dTDP-L-Rha biosynthesis, Glc-1P => dTDP-L-Rha (module M00793, complete in this genome)]
Step 1: D-Glucose 1-phosphate <=> dTDP-glucose. dTTP + D-Glucose 1-phosphate <=> Diphosphate + dTDP-glucose (R02328, EC 2.7.7.24). Catalysed by glucose-1-phosphate thymidylyltransferase: SRAA_0258.
Step 2: dTDP-glucose <=> dTDP-4-oxo-6-deoxy-D-glucose. dTDP-glucose <=> dTDP-4-oxo-6-deoxy-D-glucose + H2O (R06513, EC 4.2.1.46). Catalysed by dTDP-glucose 4,6-dehydratase: SRAA_0256.
Step 3: dTDP-4-oxo-6-deoxy-D-glucose <=> dTDP-4-dehydro-beta-L-rhamnose (R06514, EC 5.1.3.13). Catalysed by dTDP-4-dehydrorhamnose 3,5-epimerase: rfbC (SRAA_0259).
Step 4: dTDP-4-dehydro-beta-L-rhamnose <=> dTDP-L-rhamnose. dTDP-L-rhamnose + NADP+ <=> dTDP-4-dehydro-beta-L-rhamnose + NADPH + H+ (R02777, EC 1.1.1.133). Catalysed by dTDP-4-dehydrorhamnose reductase: SRAA_0257.

[Lipoic acid biosynthesis, plants and bacteria, octanoyl-ACP => dihydrolipoyl-E2/H (module M00881, complete in this genome)]
Step 1: Octanoyl-[acp] <=> [Lipoyl-carrier protein E2]-N6-octanoyl-L-lysine. Octanoyl-[acp] + Lipoyl-carrier protein E2 <=> [Lipoyl-carrier protein E2]-N6-octanoyl-L-lysine + Acyl-carrier protein (R12427, EC 2.3.1.181). Catalysed by lipoyl(octanoyl) transferase: SRAA_0008.
Step 2: [Lipoyl-carrier protein E2]-N6-octanoyl-L-lysine <=> Enzyme N6-(dihydrolipoyl)lysine. [Lipoyl-carrier protein E2]-N6-octanoyl-L-lysine + [Fe-S] cluster scaffold protein carrying a [4Fe-4S]2+ cluster + 2 S-Adenosyl-L-methionine + 2 Reduced [2Fe-2S] ferredoxin + 8 H+ <=> Enzyme N6-(dihydrolipoyl)lysine + [Fe-S] cluster scaffold protein + 2 Hydrogen sulfide + 4 Fe2+ + 2 L-Methionine + 2 5'-Deoxyadenosine + 2 Oxidized [2Fe-2S] ferredoxin (R12423, EC 2.8.1.8). Catalysed by lipoyl synthase: SRAA_0007.
Step 3: From the substrate of step 1: Octanoyl-[acp] <=> [Glycine cleavage system H]-N6-octanoyl-L-lysine. Octanoyl-[acp] + Glycine cleavage system H <=> [Glycine cleavage system H]-N6-octanoyl-L-lysine + Acyl-carrier protein (R12428, EC 2.3.1.181). Catalysed by lipoyl(octanoyl) transferase: SRAA_0008.
Step 4: [Glycine cleavage system H]-N6-octanoyl-L-lysine <=> Dihydrolipoylprotein. [Glycine cleavage system H]-N6-octanoyl-L-lysine + [Fe-S] cluster scaffold protein carrying a [4Fe-4S]2+ cluster + 2 S-Adenosyl-L-methionine + 2 Reduced [2Fe-2S] ferredoxin + 8 H+ <=> Dihydrolipoylprotein + [Fe-S] cluster scaffold protein + 2 Hydrogen sulfide + 4 Fe2+ + 2 L-Methionine + 2 5'-Deoxyadenosine + 2 Oxidized [2Fe-2S] ferredoxin (R12424, EC 2.8.1.8). Catalysed by lipoyl synthase: SRAA_0007.

[UDP-L-FucNAc biosynthesis, UDP-GlcNAc => UDP-L-FucNAc (module M00923, complete in this genome)]
Step 1: UDP-N-acetyl-alpha-D-glucosamine <=> UDP-2-acetamido-2,6-dideoxy-beta-L-arabino-hexos-4-ulose. UDP-N-acetyl-alpha-D-glucosamine <=> UDP-2-acetamido-2,6-dideoxy-beta-L-arabino-hexos-4-ulose + H2O (R09697, EC 4.2.1.115). Catalysed by UDP-N-acetylglucosamine 4,6-dehydratase: SRAA_0134.
Step 2: UDP-2-acetamido-2,6-dideoxy-beta-L-arabino-hexos-4-ulose <=> UDP-2-acetamido-2,6-dideoxy-beta-L-lyxo-4-hexulose (R12553, EC 1.1.1.367). Catalysed by UDP-2-acetamido-2,6-beta-L-arabino-hexul-4-ose reductase: SRAA_0133.
Step 3: UDP-2-acetamido-2,6-dideoxy-beta-L-lyxo-4-hexulose <=> UDP-2-acetamido-2,6-dideoxy-beta-L-talose. UDP-2-acetamido-2,6-dideoxy-beta-L-lyxo-4-hexulose + NADPH + H+ <=> UDP-2-acetamido-2,6-dideoxy-beta-L-talose + NADP+ (R12552, EC 1.1.1.367). Catalysed by UDP-2-acetamido-2,6-beta-L-arabino-hexul-4-ose reductase: SRAA_0133.
Step 4: UDP-2-acetamido-2,6-dideoxy-beta-L-talose <=> UDP-N-acetyl-beta-L-fucosamine (R10676, EC 5.1.3.28). Catalysed by UDP-N-acetyl-L-fucosamine synthase: SRAA_0130.

[UDP-MurNAc biosynthesis, anhMurNAc => UDP-MurNAc (module M00996, complete in this genome)]
Step 1: 1,6-Anhydro-N-acetyl-beta-muramate <=> N-Acetylmuramic acid 6-phosphate. ATP + 1,6-Anhydro-N-acetyl-beta-muramate + H2O <=> ADP + N-Acetylmuramic acid 6-phosphate (R12755, EC 2.7.1.170). Catalysed by anhydro-N-acetylmuramic acid kinase: anmK (SRAA_1964).
Step 2: N-Acetylmuramic acid 6-phosphate <=> N-Acetylmuramate. N-Acetylmuramic acid 6-phosphate + H2O <=> N-Acetylmuramate + Orthophosphate (R11785, EC 3.1.3.105). Catalysed by N-acetyl-D-muramate 6-phosphate phosphatase: SRAA_1434.
Step 3: N-Acetylmuramate <=> N-Acetylmuramic acid alpha-1-phosphate. N-Acetylmuramate + ATP <=> N-Acetylmuramic acid alpha-1-phosphate + ADP (R11024, EC 2.7.1.221). Catalysed by N-acetylmuramate 1-kinase: SRAA_2340.
Step 4: N-Acetylmuramic acid alpha-1-phosphate <=> UDP-N-acetylmuramate. N-Acetylmuramic acid alpha-1-phosphate + UTP <=> UDP-N-acetylmuramate + Diphosphate (R11025, EC 2.7.7.99). Catalysed by N-acetyl-alpha-D-muramate 1-phosphate uridylyltransferase: SRAA_2056.

[Serine biosynthesis, glycerate-3P => serine (module M00020, complete in this genome)]
Step 1: 3-Phospho-D-glycerate <=> 3-Phosphonooxypyruvate. 3-Phospho-D-glycerate + NAD+ <=> 3-Phosphonooxypyruvate + NADH + H+ (R01513, EC 1.1.1.95). Catalysed by D-3-phosphoglycerate dehydrogenase / 2-oxoglutarate reductase: SRAA_0670.
Step 2: 3-Phosphonooxypyruvate <=> O-Phospho-L-serine. O-Phospho-L-serine + 2-Oxoglutarate <=> 3-Phosphonooxypyruvate + L-Glutamate (R04173, EC 2.6.1.52). Catalysed by phosphoserine aminotransferase: SRAA_1430.
Step 3: O-Phospho-L-serine <=> L-Serine. O-Phospho-L-serine + H2O <=> L-Serine + Orthophosphate (R00582, EC 3.1.3.3). Catalysed by phosphoserine phosphatase: SRAA_0538.

[Phenylalanine biosynthesis, chorismate => phenylpyruvate => phenylalanine (module M00024, complete in this genome)]
Step 1: Chorismate <=> Prephenate (R01715, EC 5.4.99.5). Catalysed by chorismate mutase / prephenate dehydratase: SRAA_1429.
Step 2: Prephenate <=> Phenylpyruvate. Prephenate <=> Phenylpyruvate + H2O + CO2 (R01373, EC 4.2.1.51). Catalysed by chorismate mutase / prephenate dehydratase: SRAA_1429.
Step 3: Phenylpyruvate <=> L-Phenylalanine. L-Phenylalanine + 2-Oxoglutarate <=> Phenylpyruvate + L-Glutamate (R00694, EC 2.6.1.57, 2.6.1.9). Catalysed by histidinol-phosphate aminotransferase: hisC, SRAA_0432; aromatic-amino-acid transaminase: aspC (SRAA_1303).

[Tyrosine biosynthesis, chorismate => HPP => tyrosine (module M00025, complete in this genome)]
Step 1: Chorismate <=> Prephenate. Reaction R01715 (SRAA_1429), as in step 1 of module M00024.
Step 2: Prephenate <=> 3-(4-Hydroxyphenyl)pyruvate. Prephenate + NAD+ <=> 3-(4-Hydroxyphenyl)pyruvate + CO2 + NADH + H+ (R01728, EC 1.3.1.12). Catalysed by prephenate dehydrogenase: SRAA_1428.
Step 3: 3-(4-Hydroxyphenyl)pyruvate <=> L-Tyrosine. L-Tyrosine + 2-Oxoglutarate <=> 3-(4-Hydroxyphenyl)pyruvate + L-Glutamate (R00734, EC 2.6.1.57, 2.6.1.9). Catalysed by histidinol-phosphate aminotransferase: hisC, SRAA_0432; aromatic-amino-acid transaminase: aspC.

[Proline biosynthesis, glutamate => proline (module M00015, complete in this genome)]
Step 1: L-Glutamate <=> L-Glutamyl 5-phosphate. ATP + L-Glutamate <=> ADP + L-Glutamyl 5-phosphate (R00239, EC 2.7.2.11). Catalysed by glutamate 5-kinase: proB (SRAA_1615).
Step 2: L-Glutamyl 5-phosphate <=> L-Glutamate 5-semialdehyde. L-Glutamate 5-semialdehyde + Orthophosphate + NADP+ <=> L-Glutamyl 5-phosphate + NADPH + H+ (R03313, EC 1.2.1.41). Catalysed by glutamate-5-semialdehyde dehydrogenase: proA (SRAA_2235).
Step 3: L-Glutamate 5-semialdehyde <=> (S)-1-Pyrroline-5-carboxylate. L-Glutamate 5-semialdehyde <=> (S)-1-Pyrroline-5-carboxylate + H2O (R03314). Non-enzymatic.
Step 4: (S)-1-Pyrroline-5-carboxylate <=> L-Proline. L-Proline + NADP+ <=> (S)-1-Pyrroline-5-carboxylate + NADPH + H+ (R01251, EC 1.5.1.2). Catalysed by pyrroline-5-carboxylate reductase: SRAA_0026.

[Assimilatory nitrate reduction, nitrate => ammonia (module M00531, complete in this genome)]
Step 1: Nitrate <=> Nitrite. Nitrite + Acceptor + H2O <=> Nitrate + Reduced acceptor (R00798, EC 1.7.99.-). Catalysed by assimilatory nitrate reductase catalytic subunit: SRAA_1099.
Step 2: Nitrite <=> Ammonia. Ammonia + 3 NAD+ + 2 H2O <=> Nitrite + 3 NADH + 3 H+ (R00787, EC 1.7.1.4). Catalysed by nitrite reductase [NAD(P)H] small subunit: SRAA_1098; nitrite reductase [NAD(P)H] large subunit: SRAA_1097. Alternatively: Ammonia + 3 NADP+ + 2 H2O <=> Nitrite + 3 NADPH + 3 H+ (R00789, EC 1.7.1.4). Catalysed by nitrite reductase [NAD(P)H] small subunit: SRAA_1098; nitrite reductase [NAD(P)H] large subunit: SRAA_1097.

[Phosphatidylcholine (PC) biosynthesis, PE => PC (module M00091, complete in this genome)]
Step 1: Phosphatidylethanolamine <=> Phosphatidyl-N-methylethanolamine. S-Adenosyl-L-methionine + Phosphatidylethanolamine <=> S-Adenosyl-L-homocysteine + Phosphatidyl-N-methylethanolamine (R02056, EC 2.1.1.17). Catalysed by phosphatidylethanolamine/phosphatidyl-N-methylethanolamine N-methyltransferase: SRAA_1281, SRAA_1512.
Step 2: Phosphatidyl-N-methylethanolamine <=> Phosphatidyl-N-dimethylethanolamine. S-Adenosyl-L-methionine + Phosphatidyl-N-methylethanolamine <=> S-Adenosyl-L-homocysteine + Phosphatidyl-N-dimethylethanolamine (R03424, EC 2.1.1.71). Catalysed by phosphatidylethanolamine/phosphatidyl-N-methylethanolamine N-methyltransferase: SRAA_1281, SRAA_1512.
Step 3: Phosphatidyl-N-dimethylethanolamine <=> Phosphatidylcholine. S-Adenosyl-L-methionine + Phosphatidyl-N-dimethylethanolamine <=> S-Adenosyl-L-homocysteine + Phosphatidylcholine (R01320, EC 2.1.1.71). Catalysed by phosphatidylethanolamine/phosphatidyl-N-methylethanolamine N-methyltransferase: SRAA_1281, SRAA_1512.

[Phosphatidylethanolamine (PE) biosynthesis, PA => PS => PE (module M00093, complete in this genome)]
Step 1: Phosphatidate <=> CDP-diacylglycerol. CTP + Phosphatidate <=> Diphosphate + CDP-diacylglycerol (R01799, EC 2.7.7.41). Catalysed by phosphatidate cytidylyltransferase: SRAA_0719.
Step 2: CDP-diacylglycerol <=> Phosphatidylserine. CDP-diacylglycerol + L-Serine <=> CMP + Phosphatidylserine (R01800, EC 2.7.8.8). Catalysed by CDP-diacylglycerol---serine O-phosphatidyltransferase: SRAA_0525.
Step 3: Phosphatidylserine <=> Phosphatidylethanolamine. Phosphatidylserine <=> Phosphatidylethanolamine + CO2 (R02055, EC 4.1.1.65). Catalysed by phosphatidylserine decarboxylase: psd (SRAA_0157).

[Arginine biosynthesis, ornithine => arginine (module M00844, complete in this genome)]
Step 1: Carbamoyl phosphate + L-Ornithine <=> L-Citrulline. Carbamoyl phosphate + L-Ornithine <=> Orthophosphate + L-Citrulline (R01398, EC 2.1.3.3). Catalysed by ornithine carbamoyltransferase: argF (SRAA_1608).
Step 2: L-Citrulline + L-Aspartate <=> N-(L-Arginino)succinate. ATP + L-Citrulline + L-Aspartate <=> AMP + Diphosphate + N-(L-Arginino)succinate (R01954, EC 6.3.4.5). Catalysed by argininosuccinate synthase: SRAA_1486.
Step 3: N-(L-Arginino)succinate <=> L-Arginine + Fumarate. N-(L-Arginino)succinate <=> Fumarate + L-Arginine (R01086, EC 4.3.2.1). Catalysed by argininosuccinate lyase: SRAA_1926.

[Glutathione biosynthesis, glutamate => glutathione (module M00118, complete in this genome)]
Step 1: L-Glutamate <=> gamma-L-Glutamyl-L-cysteine. ATP + L-Glutamate + L-Cysteine <=> ADP + Orthophosphate + gamma-L-Glutamyl-L-cysteine (R00894, EC 6.3.2.2). Catalysed by glutamate---cysteine ligase: SRAA_1841; glutamate---cysteine ligase / carboxylate-amine ligase: SRAA_0054.
Step 2: gamma-L-Glutamyl-L-cysteine <=> Glutathione. ATP + gamma-L-Glutamyl-L-cysteine + Glycine <=> ADP + Orthophosphate + Glutathione (R00497, EC 6.3.2.3). Catalysed by glutathione synthase: gshB (SRAA_1840).

[Phosphate acetyltransferase-acetate kinase pathway, acetyl-CoA => acetate (module M00579, complete in this genome)]
Step 1: Acetyl-CoA <=> Acetyl phosphate. Acetyl-CoA + Orthophosphate <=> CoA + Acetyl phosphate (R00230, EC 2.3.1.8). Catalysed by phosphate acetyltransferase: SRAA_2210, SRAA_2354.
Step 2: Acetyl phosphate <=> Acetate. ATP + Acetate <=> ADP + Acetyl phosphate (R00315, EC 2.7.2.1). Catalysed by acetate kinase: SRAA_2206.

[CAM (Crassulacean acid metabolism), light (module M00169, complete in this genome)]
Step 1: (S)-Malate <=> Pyruvate + CO2. (S)-Malate + NADP+ <=> Pyruvate + CO2 + NADPH + H+ (R00216, EC 1.1.1.40). Catalysed by malate dehydrogenase (oxaloacetate-decarboxylating)(NADP+): maeB (SRAA_2334).
Step 2: Pyruvate <=> Phosphoenolpyruvate. ATP + Pyruvate + Orthophosphate <=> AMP + Phosphoenolpyruvate + Diphosphate (R00206, EC 2.7.9.1). Catalysed by pyruvate, orthophosphate dikinase: SRAA_2209.

[Reductive pentose phosphate cycle (Calvin cycle) (module M00165, partly present)]
Step 1: CO2 + D-Ribulose 1,5-bisphosphate <=> 3-Phospho-D-glycerate. D-Ribulose 1,5-bisphosphate + CO2 + H2O <=> 2 3-Phospho-D-glycerate (R00024, EC 4.1.1.39). Catalysed by ribulose-bisphosphate carboxylase large chain: SRAA_2317; ribulose-bisphosphate carboxylase small chain: SRAA_2316.
Step 2: 3-Phospho-D-glycerate <=> 3-Phospho-D-glyceroyl phosphate. Reaction R01512 (pgk), as in step 7 of module M00001.
Step 3: 3-Phospho-D-glyceroyl phosphate <=> D-Glyceraldehyde 3-phosphate. Reaction R01061 (SRAA_2326), as in step 6 of module M00001.
Step 4: D-Glyceraldehyde 3-phosphate <=> Glycerone phosphate. Reaction R01015 (tpiA), as in step 5 of module M00001.
Step 5: D-Glyceraldehyde 3-phosphate + Glycerone phosphate <=> D-Fructose 1,6-bisphosphate. Reaction R01068 (fbaA-2), as in step 4 of module M00001.
Step 6: D-Fructose 1,6-bisphosphate <=> D-Fructose 6-phosphate. Reaction R00762 (fbp1), as in step 8 of module M00003.
Step 7: D-Fructose 6-phosphate + D-Glyceraldehyde 3-phosphate <=> D-Erythrose 4-phosphate + D-Xylulose 5-phosphate. Reaction R01067 (SRAA_2324), as in step 1 of module M00007.
Step 8: D-Erythrose 4-phosphate + Glycerone phosphate <=> Sedoheptulose 1,7-bisphosphate. Sedoheptulose 1,7-bisphosphate <=> Glycerone phosphate + D-Erythrose 4-phosphate (R01829, EC 4.1.2.13). Catalysed by fructose-bisphosphate aldolase, class II: fbaA-2.
Step 9: From the product of step 7: D-Erythrose 4-phosphate + D-Fructose 6-phosphate <=> Sedoheptulose 7-phosphate + D-Glyceraldehyde 3-phosphate. Reaction R08575 (SRAA_0945), as in step 2 of module M00007.
Step 10: From the product of step 8: Sedoheptulose 1,7-bisphosphate <=> Sedoheptulose 7-phosphate. Sedoheptulose 1,7-bisphosphate + H2O <=> Sedoheptulose 7-phosphate + Orthophosphate (R01845, EC 3.1.3.11, 3.1.3.37). Catalysed by fructose-1,6-bisphosphatase I / sedoheptulose-1,7-bisphosphatase: fbp1.
Step 11: Sedoheptulose 7-phosphate + D-Glyceraldehyde 3-phosphate <=> D-Ribose 5-phosphate + D-Xylulose 5-phosphate. Reaction R01641 (SRAA_2324), as in step 3 of module M00007.
Step 12: D-Ribose 5-phosphate <=> D-Ribulose 5-phosphate. Reaction R01056 (rpiA), as in step 5 of module M00007.
Step 13: From the product of step 11: D-Xylulose 5-phosphate <=> D-Ribulose 5-phosphate. Reaction R01529 (SRAA_2064), as in step 4 of module M00007.
Step 14: D-Ribulose 5-phosphate <=> D-Ribulose 1,5-bisphosphate. Reaction R01523. No gene is listed for this step.

[Pentose phosphate pathway (Pentose phosphate cycle) (module M00004, partly present)]
Step 1: beta-D-Glucose 6-phosphate <=> D-Glucono-1,5-lactone 6-phosphate. Reaction R02736 (zwf), as in step 1 of module M00008. Alternatively: beta-D-Glucose 6-phosphate + NAD+ <=> D-Glucono-1,5-lactone 6-phosphate + NADH + H+ (R10907, EC 1.1.1.363). Catalysed by glucose-6-phosphate 1-dehydrogenase: zwf.
Step 2: D-Glucono-1,5-lactone 6-phosphate <=> 6-Phospho-D-gluconate. Reaction R02035 (SRAA_0932), as in step 2 of module M00008.
Step 3: 6-Phospho-D-gluconate <=> D-Ribulose 5-phosphate. Reaction R01528 or R10221. No gene is listed for this step.
Step 4: D-Ribulose 5-phosphate <=> D-Xylulose 5-phosphate. Reaction R01529 (SRAA_2064), as in step 4 of module M00007.
Step 5: From the product of step 3: D-Ribulose 5-phosphate <=> D-Ribose 5-phosphate. Reaction R01056 (rpiA), as in step 5 of module M00007.
Step 6: D-Ribose 5-phosphate + D-Xylulose 5-phosphate <=> Sedoheptulose 7-phosphate + D-Glyceraldehyde 3-phosphate. Reaction R01641 (SRAA_2324), as in step 3 of module M00007.
Step 7: Sedoheptulose 7-phosphate + D-Glyceraldehyde 3-phosphate <=> D-Erythrose 4-phosphate + D-Fructose 6-phosphate. Reaction R08575 (SRAA_0945), as in step 2 of module M00007.
Step 8: D-Erythrose 4-phosphate + D-Xylulose 5-phosphate <=> D-Fructose 6-phosphate + D-Glyceraldehyde 3-phosphate. Reaction R01067 (SRAA_2324), as in step 1 of module M00007.
Step 9: D-Fructose 6-phosphate <=> alpha-D-Glucose 6-phosphate. Reaction R13199 (SRAA_0929), as in step 2 of module M00001.
Step 10: alpha-D-Glucose 6-phosphate <=> beta-D-Glucose 6-phosphate (R02739, EC 5.3.1.9). Catalysed by glucose-6-phosphate isomerase: SRAA_0929.

[Reductive citrate cycle (Arnon-Buchanan cycle) (module M00173, partly present)]
Step 1: Acetyl-CoA <=> Pyruvate. Reaction R01196 or R10866. No gene is listed for this step.
Step 2: Pyruvate <=> Phosphoenolpyruvate. ATP + Pyruvate + H2O <=> AMP + Phosphoenolpyruvate + Orthophosphate (R00199, EC 2.7.9.2). Catalysed by pyruvate, water dikinase: ppsA (SRAA_0442). Alternatively: Reaction R00206 (SRAA_2209), as in step 2 of module M00169.
Step 3: Phosphoenolpyruvate <=> Oxaloacetate. Orthophosphate + Oxaloacetate <=> H2O + Phosphoenolpyruvate + CO2 (R00345, EC 4.1.1.31). Catalysed by phosphoenolpyruvate carboxylase: ppc (SRAA_0928).
Step 4: Oxaloacetate <=> (S)-Malate. Reaction R00342 (mdh), as in step 10 of module M00009.
Step 5: (S)-Malate <=> Fumarate. Reaction R01082 (SRAA_1170), as in step 9 of module M00009.
Step 6: Fumarate <=> Succinate. Reaction R02164 (sdhA, sdhB, SRAA_1686, SRAA_1687), as in step 8 of module M00009.
Step 7: Succinate <=> Succinyl-CoA. Reaction R00405 (SRAA_1836, SRAA_1835), as in step 7 of module M00009.
Step 8: Succinyl-CoA <=> 2-Oxoglutarate. Reaction R01197. No gene is listed for this step.
Step 9: 2-Oxoglutarate <=> Isocitrate. Reaction R00267 (icd, SRAA_1873), as in step 3 of module M00009.
Step 10: Isocitrate <=> cis-Aconitate. Reaction R01900 (acnB), as in step 2 of module M00009.
Step 11: cis-Aconitate <=> Citrate. Reaction R01325 (acnB), as in step 2 of module M00009.
Step 12: Citrate <=> (3S)-Citryl-CoA. Reaction R01322. No gene is listed for this step.
Step 13: (3S)-Citryl-CoA <=> Oxaloacetate + Acetyl-CoA. Reaction R00354. No gene is listed for this step.

[KDO2-lipid A biosynthesis, Raetz pathway, LpxL-LpxM type (module M00060, partly present)]
Step 1: UDP-N-acetyl-alpha-D-glucosamine <=> UDP-3-O-(3-hydroxytetradecanoyl)-N-acetylglucosamine. (3R)-3-Hydroxytetradecanoyl-[acyl-carrier protein] + UDP-N-acetyl-alpha-D-glucosamine <=> Acyl-carrier protein + UDP-3-O-(3-hydroxytetradecanoyl)-N-acetylglucosamine (R04567, EC 2.3.1.129). Catalysed by UDP-N-acetylglucosamine acyltransferase: lpxA (SRAA_0732).
Step 2: UDP-3-O-(3-hydroxytetradecanoyl)-N-acetylglucosamine <=> UDP-3-O-(3-hydroxytetradecanoyl)-D-glucosamine. UDP-3-O-(3-hydroxytetradecanoyl)-N-acetylglucosamine + H2O <=> UDP-3-O-(3-hydroxytetradecanoyl)-D-glucosamine + Acetate (R04587, EC 3.5.1.108). Catalysed by UDP-3-O-[3-hydroxymyristoyl] N-acetylglucosamine deacetylase: lpxC (SRAA_1996).
Step 3: UDP-3-O-(3-hydroxytetradecanoyl)-D-glucosamine <=> UDP-2,3-bis(3-hydroxytetradecanoyl)glucosamine. UDP-3-O-(3-hydroxytetradecanoyl)-D-glucosamine + (3R)-3-Hydroxytetradecanoyl-[acyl-carrier protein] <=> UDP-2,3-bis(3-hydroxytetradecanoyl)glucosamine + Acyl-carrier protein (R04550, EC 2.3.1.191). Catalysed by UDP-3-O-[3-hydroxymyristoyl] glucosamine N-acyltransferase: SRAA_0730.
